SGB_021 (petemeng/metagenomics-best-practices): guanosine ribonucleotides de novo biosynthesis
Organism: an organism or community that the file does not name
19 reactions and 5 genes.

1. ATP:2'-deoxy-5-hydroxymethylcytidine-5'-diphosphate phosphotransferase, EC 2.7.4.6
   ATP + 2'-Deoxy-5-hydroxymethylcytidine-5'-diphosphate ⇌ ADP + 2'-Deoxy-5-hydroxymethylcytidine-5'-triphosphate  (cytosol)
   Genes: SGB_021__k141_57052_8
   KEGG R00139; MetaNetX MNXR106405

2. ATP:UDP phosphotransferase, EC 2.7.4.6
   ATP + UDP ⇌ ADP + UTP  (cytosol)
   Genes: SGB_021__k141_57052_8
   KEGG R00156; MetaNetX MNXR101935

3. ATP:GDP phosphotransferase, EC 2.7.4.6
   ATP + GDP ⇌ ADP + GTP  (cytosol)
   Genes: SGB_021__k141_57052_8
   KEGG R00330; MetaNetX MNXR96119

4. ATP:nucleoside-diphosphate phosphotransferase, EC 2.7.4.6
   ATP + NDP ⇌ ADP + NTP  (cytosol)
   Genes: SGB_021__k141_57052_8
   KEGG R00331; MetaNetX MNXR106478

5. ATP:CDP phosphotransferase, EC 2.7.4.6
   ATP + CDP ⇌ ADP + CTP  (cytosol)
   Genes: SGB_021__k141_57052_8
   KEGG R00570; MetaNetX MNXR101936

6. ATP:IDP phosphotransferase, EC 2.7.4.6
   ATP + IDP ⇌ ADP + ITP  (cytosol)
   Genes: SGB_021__k141_57052_8
   KEGG R00722; MetaNetX MNXR101941

7. IMP:NAD+ oxidoreductase, EC 1.1.1.205
   H2O + NAD + IMP ⇌ H+ + NADH + XMP  (cytosol)
   Genes: SGB_021__k141_57052_4
   KEGG R01130; MetaNetX MNXR100830

8. Xanthosine-5'-phosphate:ammonia ligase (AMP-forming), EC 6.3.5.2
   NH3 + ATP + XMP → PPi + 3 H+ + AMP + GMP  (cytosol)
   Genes: SGB_021__k141_24010_2
   KEGG R01230; MetaNetX MNXR100383

9. ATP:GMP phosphotransferase, EC 2.7.4.8
   H+ + ATP + GMP ⇌ ADP + GDP  (cytosol)
   Genes: SGB_021__k141_26572_4
   KEGG R00332; MetaNetX MNXR100144

10. Xanthosine-5'-phosphate:L-glutamine amido-ligase (AMP-forming), EC 6.3.5.2
   H2O + ATP + L-Glutamine + XMP → PPi + 3 H+ + AMP + L-Glutamate + GMP  (cytosol)
   Genes: SGB_021__k141_24010_2
   KEGG R01231; MetaNetX MNXR100384

11. ATP:dADP phosphotransferase, EC 2.7.4.6
   ATP + dADP ⇌ ADP + dATP  (cytosol)
   Genes: SGB_021__k141_57052_8
   KEGG R01137; MetaNetX MNXR101940

12. ATP:(d)GMP phosphotransferase, EC 2.7.4.12, 2.7.4.13, 2.7.4.9
   H+ + ATP + dGMP ⇌ ADP + dGDP  (cytosol)
   Genes: SGB_021__k141_26572_4 or SGB_021__k141_54383_58
   KEGG R02090; MetaNetX MNXR97320

13. ATP:dGDP phosphotransferase, EC 2.7.4.6
   ATP + dGDP ⇌ ADP + dGTP  (cytosol)
   Genes: SGB_021__k141_57052_8
   KEGG R01857; MetaNetX MNXR96118

14. ATP:dTDP phosphotransferase, EC 2.7.4.6
   ATP + dTDP ⇌ ADP + TTP  (cytosol)
   Genes: SGB_021__k141_57052_8
   KEGG R02093; MetaNetX MNXR101937

15. ATP:dCDP phosphotransferase, EC 2.7.4.6
   ATP + dCDP ⇌ ADP + dCTP  (cytosol)
   Genes: SGB_021__k141_57052_8
   KEGG R02326; MetaNetX MNXR101939

16. ATP:dUDP phosphotransferase, EC 2.7.4.6
   ATP + dUDP ⇌ ADP + dUTP  (cytosol)
   Genes: SGB_021__k141_57052_8
   KEGG R02331; MetaNetX MNXR101938

17. ATP:dIDP phosphotransferase, EC 2.7.4.6
   ATP + dIDP ⇌ ADP + dITP  (cytosol)
   Genes: SGB_021__k141_57052_8
   KEGG R03530; MetaNetX MNXR101934

18. 6-thioinosine 5'-monophosphate:NAD+ oxidoreductase, EC 1.1.1.205
   H2O + NAD + 6-Thioinosine 5'-monophosphate ⇌ H+ + NADH + 6-Thioxanthine 5'-monophosphate  (cytosol)
   Genes: SGB_021__k141_57052_4
   KEGG R08240; MetaNetX MNXR95106

19. 6-thioxanthine 5'-monophosphate:L-glutamine amido-ligase (AMP-forming), EC 6.3.5.2
   H2O + ATP + L-Glutamine + 6-Thioxanthine 5'-monophosphate → PPi + 3 H+ + AMP + L-Glutamate + 6-Thioguanosine monophosphate  (cytosol)
   Genes: SGB_021__k141_24010_2
   KEGG R08244; MetaNetX MNXR95107